Cardiolipin Biosynthesis CL(14:0/16:1(9Z)/18:1(11Z)/22:1(13Z)) (SMP0096655, PW097678)

Organism: Drosophila melanogaster
Category: Metabolic

Summary
Cardiolipin (CL) is an important component of the inner mitochondrial membrane where it constitutes about 20% of the total lipid composition. It is essential for the optimal function of numerous enzymes that are involved in mitochondrial energy metabolism (Wikipedia). Cardiolipin biosynthesis occurs mainly in the mitochondria, but there also exists an alternative synthesis route for CDP-diacylglycerol that takes place in the endoplasmic reticulum. This second route may supplement this pathway. All membrane-localized enzymes are coloured dark green in the image. First, dihydroxyacetone phosphate (or glycerone phosphate) from glycolysis is used by the cytosolic enzyme glycerol-3-phosphate dehydrogenase [NAD(+)] to synthesize sn-glycerol 3-phosphate. Second, the mitochondrial outer membrane enzyme glycerol-3-phosphate acyltransferase esterifies an acyl-group to the sn-1 position of sn-glycerol 3-phosphate to form 1-acyl-sn-glycerol 3-phosphate (lysophosphatidic acid or LPA). Third, the enzyme 1-acyl-sn-glycerol-3-phosphate acyltransferase converts LPA into phosphatidic acid (PA or 1,2-diacyl-sn-glycerol 3-phosphate) by esterifying an acyl-group to the sn-2 position of the glycerol backbone. PA is then transferred to the inner mitochondrial membrane to continue cardiolipin synthesis. Fourth, magnesium-dependent phosphatidate cytidylyltransferase catalyzes the conversion of PA into CDP-diacylglycerol. Fifth, CDP-diacylglycerol--glycerol-3-phosphate 3-phosphatidyltransferase synthesizes phosphatidylglycerophosphate (PGP). Sixth, phosphatidylglycerophosphatase and protein-tyrosine phosphatase dephosphorylates PGP to form phosphatidylglycerol (PG). Last, cardiolipin synthase catalyzes the synthesis of cardiolipin by transferring a phosphatidyl group from a second CDP-diacylglycerol to PG. It requires a divalent metal cation cofactor.

Proteins
Phosphatidate cytidylyltransferase (CdsA-RA, B6IDT4); BcDNA.GH07066 (mino, Q9Y137); 1-acyl-sn-glycerol-3-phosphate acyltransferase (Agpat1, Q9VYJ4); Glycerol-3-phosphate dehydrogenase [NAD(+)], cytoplasmic (Gpdh, Q9VML0); CDP-diacylglycerol--glycerol-3-phosphate 3-phosphatidyltransferase (PL D, Q9VE36); Phosphatidylglycerophosphatase and protein-tyrosine phosphatase 1 (PTPMT1, Q9VCI6); Probable cardiolipin synthase (CMP-forming) (CLS, Q9VBN4)

Metabolites
CDP-DG(14:0/16:1(9Z)); CDP-DG(18:1(11Z)/22:1(13Z)); CL(14:0/16:1(9Z)/18:1(11Z)/22:1(13Z)); Coenzyme A; Cytidine monophosphate; Cytidine triphosphate; Dihydroxyacetone phosphate; Glycerol 3-phosphate; Hydrogen Ion; LPA(14:0/0:0); NAD; NADH; PA(14:0/16:1(9Z)); PG(14:0/16:1(9Z)); PGP(14:0/16:1(9Z)); Palmitoleyl-CoA; Phosphate; Pyrophosphate; Tetradecanoyl-CoA; Water

Reactions and transport
1. NADH + Dihydroxyacetone phosphate + Hydrogen Ion => NAD + Glycerol 3-phosphate; catalyst: Glycerol-3-phosphate dehydrogenase [NAD(+)], cytoplasmic (Gpdh)
2. Tetradecanoyl-CoA + Glycerol 3-phosphate => Coenzyme A + LPA(14:0/0:0); catalyst: BcDNA.GH07066 (mino)
3. LPA(14:0/0:0) + Palmitoleyl-CoA => Coenzyme A + PA(14:0/16:1(9Z)); catalyst: 1-acyl-sn-glycerol-3-phosphate acyltransferase (Agpat1)
4. Transport: PA(14:0/16:1(9Z)) [Mitochondrial Outer Membrane] => PA(14:0/16:1(9Z)) [Mitochondrial Inner Membrane]
5. Cytidine triphosphate + PA(14:0/16:1(9Z)) => CDP-DG(14:0/16:1(9Z)) + Pyrophosphate; catalyst: Phosphatidate cytidylyltransferase (CdsA-RA); EC 2.7.7.41
6. CDP-DG(14:0/16:1(9Z)) + Glycerol 3-phosphate => Cytidine monophosphate + PGP(14:0/16:1(9Z)); catalyst: CDP-diacylglycerol--glycerol-3-phosphate 3-phosphatidyltransferase (PL D); EC 2.7.8.5
7. Water + PGP(14:0/16:1(9Z)) => PG(14:0/16:1(9Z)) + Phosphate; catalyst: Phosphatidylglycerophosphatase and protein-tyrosine phosphatase 1 (PTPMT1)
8. PG(14:0/16:1(9Z)) + CDP-DG(18:1(11Z)/22:1(13Z)) => CL(14:0/16:1(9Z)/18:1(11Z)/22:1(13Z)) + Cytidine monophosphate; catalyst: Probable cardiolipin synthase (CMP-forming) (CLS)

Linked pathways
Glycolysis via Dihydroxyacetone phosphate